Pyrimidine synthesis in Helicobacter pylori GAM265BSii
Subsystem of AGORA2 Helicobacter pylori GAM265BSii, a genome-scale metabolic model of Helicobacter pylori GAM265BSii, version 2.01. It holds 9 reactions and 11 genes.
Reactions are grouped by the subsystem they have in other AGORA2 strains.

reaction | equation | compartment | EC | gene rule | PMID
CBPS: Carbamoyl-Phosphate Synthase (Glutamine-Hydrolysing) | 2 ATP + L-glutamine + H2O + Bicarbonate → 2 ADP + Carbamoyl phosphate + L-glutamate + 2 H+ + phosphate | cytoplasm | 6.3.5.5 | 1159049.3.1277_1.peg or 1159049.3.812_4.peg | -
ASPCT: aspartate carbamoyltransferase | L-aspartate + Carbamoyl phosphate → N-Carbamoyl-L-aspartate + H+ + phosphate | cytoplasm | 2.1.3.2 | 1159049.3.1445_5.peg | -
DHORTS: Dihydroorotase | (S)-dihydroorotate + H2O ⇌ N-Carbamoyl-L-aspartate + H+ | cytoplasm | 3.5.2.3 | 1159049.3.548_6.peg | -
CTPS2: CTP Synthase (Glutamine) | ATP + L-glutamine + H2O + UTP → ADP + CTP + L-glutamate + 2 H+ + phosphate | cytoplasm | 6.3.4.2 | 1159049.3.1425_19.peg | -
DHORD2: dihydoorotic acid dehydrogenase (quinone8) | (S)-dihydroorotate + Ubiquinone-8 → Orotate + Ubiquinol-8 | cytoplasm | 1.3.5.2 | 1159049.3.1520_7.peg | -
OROTPT: Orotidine-5-phosphate pyrophosphate phosphoribosyltransferase | Orotate + 5-Phospho-alpha-D-ribose 1-diphosphate → Orotidine 5-phosphate + Diphosphate | cytoplasm | 2.4.2.10 | 1159049.3.835_13.peg | -
OMPDC: Orotidine-5-Phosphate Decarboxylase | H+ + Orotidine 5-phosphate → CO2 + UMP | cytoplasm | 4.1.1.23 | 1159049.3.1038_14.peg | -
DHORD5: dihydroorotic acid (menaquinone-8) | (S)-dihydroorotate + Menaquinone 8 → Menaquinol 8 + Orotate | cytoplasm | 1.3.5.2 | 1159049.3.1520_7.peg | -
YUMPS: yUMP synthetase | alpha-D-Ribose 5-phosphate + uracil ⇌ H2O + Pseudouridine 5-phosphate | cytoplasm | 4.2.1.70 | (HMPREF1421_RS03420 and unknown genes and HMPREF1421_RS06135 and unknown gene and HMPREF1421_RS06590 and unknown genes | -

Genes: 1159049.3.1445_5.peg, 1159049.3.1277_1.peg, 1159049.3.812_4.peg, 1159049.3.1425_19.peg, 1159049.3.1520_7.peg, 1159049.3.548_6.peg, 1159049.3.1038_14.peg, 1159049.3.835_13.peg, HMPREF1421_RS03420, HMPREF1421_RS06135, HMPREF1421_RS06590